One subsystem of AGORA2 Veillonella parvula ATCC 17745, a genome-scale metabolic model of Veillonella parvula ATCC 17745, version 2.01: 22 reactions and 11 genes.

reaction | equation | compartment | EC | gene rule | PMID
Chorismate pyruvate lyase | chorismate => 4-hydroxybenzoate + Pyruvate | cytosol | 4.1.3.40 | - | -
Hydroxybenzoate octaprenyltransferase | 4-hydroxybenzoate + all-trans-Octaprenyl diphosphate => 3-Octaprenyl-4-hydroxybenzoate + Diphosphate | cytosol | 2.5.1.39 | - | -
Octaprenyl-hydroxybenzoate decarboxylase | 3-Octaprenyl-4-hydroxybenzoate + proton => 2-Octaprenylphenol + Carbon dioxide | cytosol | 4.1.1.- | - | -
2-Octaprenylphenol hydroxylase (anaerobic) | 2-Octaprenylphenol + 2 ATP + 3 Water + Nicotinamide adenine dinucleotide => 2-Octaprenyl-6-hydroxyphenol + 2 ADP + 3 proton + Nicotinamide adenine dinucleotide - reduced + 2 hydrogenphosphate | cytosol | - | - | -
2-octaprenyl-6-hydroxyphenol methylase | 2-Octaprenyl-6-hydroxyphenol + S-Adenosyl-L-methionine => 2-Octaprenyl-6-methoxyphenol + S-Adenosyl-L-homocysteine + proton | cytosol | 2.1.1.222, 2.1.1.64 | - | -
2-octaprenyl-6-methoxyphenol hydroxylase (anaerobic) | 2-Octaprenyl-6-methoxyphenol + 2 ATP + 3 Water + Nicotinamide adenine dinucleotide => 2-Octaprenyl-6-methoxy-1,4-benzoquinol + 2 ADP + 3 proton + Nicotinamide adenine dinucleotide - reduced + 2 hydrogenphosphate | cytosol | 1.14.13.- | - | -
2-Octaprenyl-6-methoxy-benzoquinol methylase | 2-Octaprenyl-6-methoxy-1,4-benzoquinol + S-Adenosyl-L-methionine => 2-Octaprenyl-3-methyl-6-methoxy- 1,4-benzoquinol + S-Adenosyl-L-homocysteine + proton | cytosol | 2.1.1.201 | - | -
2-Octaprenyl-3-methyl-6-methoxy-1,4-benzoquinol hydroxylase (anaerobic) | 2-Octaprenyl-3-methyl-6-methoxy- 1,4-benzoquinol + 2 ATP + 3 Water + Nicotinamide adenine dinucleotide => 2-Octaprenyl-3-methyl-5-hydroxy-6-methoxy-1,4-benzoquinol + 2 ADP + 3 proton + Nicotinamide adenine dinucleotide - reduced + 2 hydrogenphosphate | cytosol | 1.14.13.- | - | -
3-Dimethylubiquinonol 3-methyltransferase | 2-Octaprenyl-3-methyl-5-hydroxy-6-methoxy-1,4-benzoquinol + S-Adenosyl-L-methionine => S-Adenosyl-L-homocysteine + proton + Ubiquinol-8 | cytosol | 2.1.1.64 | - | -
S-adenosylmethione:2-demthylmenaquinone methyltransferase (menaquinone 8) | 2-Demethylmenaquinone 8 + S-Adenosyl-L-methionine <=> S-Adenosyl-L-homocysteine + proton + Menaquinone 8 | cytosol | - | 686660.3.63.peg | -
isochorismate synthase | chorismate <=> Isochorismate | cytosol | 5.4.99.6 | 686660.3.423.peg | -
2-succinyl-5-enolpyruvyl-6-hydroxy-3-cyclohexene-1-carboxylic-acid synthase | 2-Oxoglutarate + proton + Isochorismate => 2-Succinyl-5-enolpyruvyl-6-hydroxy-3-cyclohexene-1-carboxylate + Carbon dioxide | cytosol | 2.2.1.9 | 686660.3.422.peg | -
2-succinyl-6-hydroxy-2,4-cyclohexadiene-1-carboxylate synthase | 2-Succinyl-5-enolpyruvyl-6-hydroxy-3-cyclohexene-1-carboxylate => 2-Succinyl-6-hydroxy-2,4-cyclohexadiene-1-carboxylate + Pyruvate | cytosol | 4.2.99.20 | 686660.3.421.peg | -
O-succinylbenzoate-CoA synthase | 2-Succinyl-6-hydroxy-2,4-cyclohexadiene-1-carboxylate => Water + o-Succinylbenzoate | cytosol | 4.2.1.- | 686660.3.418.peg | -
o-succinylbenzoate-CoA ligase | ATP + Coenzyme A + o-Succinylbenzoate => AMP + Diphosphate + O-Succinylbenzoyl-CoA | cytosol | 6.2.1.26 | 686660.3.419.peg | -
1,4-dihydroxy-2-naphthoyl-CoA synthase | proton + O-Succinylbenzoyl-CoA => 1,4-Dihydroxy-2-naphthoyl-CoA + Water | cytosol | - | HMPREF1035_RS02215 | -
1,4-dihydroxy-2-naphthoyl-CoA hydrolase | 1,4-Dihydroxy-2-naphthoyl-CoA + Water => Coenzyme A + 1,4-Dihydroxy-2-naphthoate + proton | cytosol | - | 686660.3.417.peg | -
1,4-dihydroxy-2-naphthoate octaprenyltransferase (EC 2.5.1.74) | 1,4-Dihydroxy-2-naphthoate + Phytyl diphosphate <=> Carbon dioxide + Demethylphylloquinone + proton + Diphosphate | cytosol | 2.5.1.74 | WP_004693636.1 | -
1,4-dihydroxy-2-naphthoate octaprenyltransferase | 1,4-Dihydroxy-2-naphthoate + all-trans-Octaprenyl diphosphate => 2-Demethylmenaquinone 8 + Carbon dioxide + proton + Diphosphate | cytosol | - | 686660.3.387.peg | -
1,4-dihydroxy-2-naphthoate octaprenyltransferase | 1,4-Dihydroxy-2-naphthoate + proton + all-trans-Octaprenyl diphosphate => 2-Demethylmenaquinol 8 + Carbon dioxide + Diphosphate | cytosol | 2.5.1.74 | WP_004693636.1 | -
S-adenosylmethione:2-demthylmenaquinole methyltransferase (menaquinone 8) | 2-Demethylmenaquinol 8 + S-Adenosyl-L-methionine => S-Adenosyl-L-homocysteine + proton + Menaquinol 8 | cytosol | 2.1.1.163 | - | -
naphthoate synthase | O-Succinylbenzoyl-CoA => Coenzyme A + 1,4-Dihydroxy-2-naphthoate | cytosol | 4.1.3.36 | 686660.3.420.peg | -

Genes: 686660.3.63.peg, WP_004693636.1, 686660.3.387.peg, HMPREF1035_RS02215, 686660.3.423.peg, 686660.3.417.peg, 686660.3.420.peg, 686660.3.422.peg, 686660.3.421.peg, 686660.3.419.peg, 686660.3.418.peg

Subsystem: Ubiquinone and other terpenoid-quinone biosynthesis